L_salivarius (behzadk/ParaGEM): Fatty acid synthesis
Organism: an organism or community that the file does not name
6 reactions.
The model file names no subsystems; reactions are grouped by the subsystem or pathway that their identifiers have in BiGG, VMH, KEGG or MetaCyc, so a group may be only a fragment of its pathway.

reaction | equation | compartment | EC | gene rule | PMID
KAS1: B-ketoacyl synthetase (Iso-C14:0) | 14 H+ + 5 Malonyl-CoA + 10 NADPH + Isobutyryl-CoA => 5 CO2 + 6 CoA + 4 H2O + 10 NADP+ + Fatty acid (Iso-C14:0) | cytosol | 2.3.1.41 | - | -
KAS11: B-ketoacyl synthetase (Iso-C17:0) | 17 H+ + 6 Malonyl-CoA + 12 NADPH + Isovaleryl-CoA => 6 CO2 + 7 CoA + 5 H2O + 12 NADP+ + Fatty acid (Iso-C17:0) | cytosol | 2.3.1.41 | - | -
KAS12: B-ketoacyl synthetase (Anteiso-C17:0) | 17 H+ + 6 Malonyl-CoA + 12 NADPH + 2-Methylbutanoyl-CoA => 6 CO2 + 7 CoA + 5 H2O + 12 NADP+ + Fatty acid (Anteiso-C17:0) | cytosol | 2.3.1.41 | - | -
KAS3: B-ketoacyl synthetase (Iso-C15:0) | 14 H+ + 5 Malonyl-CoA + 10 NADPH + Isovaleryl-CoA => 5 CO2 + 6 CoA + 4 H2O + 10 NADP+ + Fatty acid (Iso-C15:0) | cytosol | 2.3.1.41 | - | -
KAS4: B-ketoacyl synthetase (Anteiso-C15:0) | 14 H+ + 5 Malonyl-CoA + 10 NADPH + 2-Methylbutanoyl-CoA => 5 CO2 + 6 CoA + 4 H2O + 10 NADP+ + Fatty acid (Anteiso-C15:0) | cytosol | 2.3.1.41 | - | -
KAS6: B-ketoacyl synthetase (Iso-C16:0) | 17 H+ + 6 Malonyl-CoA + 12 NADPH + Isobutyryl-CoA => 6 CO2 + 7 CoA + 5 H2O + 12 NADP+ + Fatty acid (iso-C16:0) | cytosol | 2.3.1.41 | - | -